BL7 (wtscott31/megasphaera-mjr8396c-gem): sulfolactate degradation III
Organism: an organism or community that the file does not name
7 reactions and 1 gene.

- 2-Oxoglutarate + L-Aspartate <-> L-Glutamate + Oxaloacetate in the cytosol. L-Aspartate:2-oxoglutarate aminotransferase (EC 2.6.1.1, 2.6.1.57, 2.6.1.27), encoded by APHX01000084_1_1. KEGG R00355; MetaNetX MNXR96079.
- 2-Oxoglutarate + L-Phenylalanine <-> L-Glutamate + Phenylpyruvate in the cytosol. L-Phenylalanine:2-oxoglutarate aminotransferase (EC 2.6.1.1, 2.6.1.57, 2.6.1.27), encoded by APHX01000084_1_1. MetaNetX MNXR102631.
- 2-Oxoglutarate + L-Tyrosine <-> L-Glutamate + p-hydroxyphenylpyruvate in the cytosol. L-Tyrosine:2-oxoglutarate aminotransferase (EC 2.6.1.1, 2.6.1.57, 2.6.1.27), encoded by APHX01000084_1_1. KEGG R00734; MetaNetX MNXR105000.
- 2-Oxoglutarate + L-Cysteine <-> L-Glutamate + Mercaptopyruvate in the cytosol. L-Cysteine:2-oxoglutarate aminotransferase (EC 2.6.1.1, 2.6.1.57, 2.6.1.27), encoded by APHX01000084_1_1. KEGG R00895, R00896; MetaNetX MNXR96990.
- 2-Oxoglutarate + L-Cysteate <-> L-Glutamate + 3-Sulfopyruvate in the cytosol. L-Cysteate:2-oxoglutarate aminotransferase (EC 2.6.1.1, 2.6.1.57, 2.6.1.27), encoded by APHX01000084_1_1. KEGG R02433; MetaNetX MNXR95161.
- 2-Oxoglutarate + 3-Sulfinoalanine <-> L-Glutamate + 3-Sulfinopyruvate in the cytosol. 3-Sulfino-L-alanine:2-oxoglutarate aminotransferase (EC 2.6.1.1, 2.6.1.57, 2.6.1.27), encoded by APHX01000084_1_1. KEGG R02619; MetaNetX MNXR107620.
- 2-Oxoglutarate + (2S,4R)-2-amino-4-hydroxypentanedioate <-> L-Glutamate + (2R)-2-hydroxy-4-oxopentanedioate in the cytosol. L-erythro-4-Hydroxyglutamate:2-oxoglutarate aminotransferase (EC 2.6.1.1, 2.6.1.57, 2.6.1.27), encoded by APHX01000084_1_1.